Nucleotide metabolism - Bartonella krasnovii OE 1-1
KEGG pathway barn01232
Organism: Bartonella krasnovii OE 1-1 (Prokaryotes > Bacteria > Alphaproteobacteria > Bartonella)
Genes are placed on KEGG's reference pathway by orthology. The organism may not use every step.
Class: Pathway map

[Deoxyribonucleotide biosynthesis, ADP/GDP/CDP/UDP => dATP/dGTP/dCTP/dUTP (module M00053, complete in this genome)]
1. ADP => dADP. dADP + Thioredoxin disulfide + H2O <=> Thioredoxin + ADP (R02017, EC 1.17.4.1). Catalysed by ribonucleoside-diphosphate reductase alpha chain: nrdE (D1092_00430); ribonucleoside-diphosphate reductase beta chain: nrdF (D1092_00435).
2. dADP <=> dATP. ATP + dADP <=> ADP + dATP (R01137, EC 2.7.4.6). Catalysed by nucleoside-diphosphate kinase: D1092_02220.
3. New starting compound: GDP => dGDP. dGDP + Thioredoxin disulfide + H2O <=> GDP + Thioredoxin (R02019, EC 1.17.4.1). Catalysed by ribonucleoside-diphosphate reductase alpha chain: nrdE; ribonucleoside-diphosphate reductase beta chain: nrdF.
4. dGDP <=> dGTP. ATP + dGDP <=> ADP + dGTP (R01857, EC 2.7.4.6). Catalysed by nucleoside-diphosphate kinase: D1092_02220.
5. New starting compound: CDP => dCDP. dCDP + Thioredoxin disulfide + H2O <=> Thioredoxin + CDP (R02024, EC 1.17.4.1). Catalysed by ribonucleoside-diphosphate reductase alpha chain: nrdE; ribonucleoside-diphosphate reductase beta chain: nrdF.
6. dCDP <=> dCTP. ATP + dCDP <=> ADP + dCTP (R02326, EC 2.7.4.6). Catalysed by nucleoside-diphosphate kinase: D1092_02220.
7. New starting compound: UDP <=> dUDP. dUDP + Thioredoxin disulfide + H2O <=> Thioredoxin + UDP (R02018, EC 1.17.4.1). Catalysed by ribonucleoside-diphosphate reductase alpha chain: nrdE; ribonucleoside-diphosphate reductase beta chain: nrdF.
8. dUDP <=> dUTP. ATP + dUDP <=> ADP + dUTP (R02331, EC 2.7.4.6). Catalysed by nucleoside-diphosphate kinase: D1092_02220.

[Pyrimidine deoxyribonucleotide biosynthesis, UDP => dTTP (module M00938, complete in this genome)]
1. UDP <=> dUDP. Reaction R02018 (nrdE, nrdF), as in step 7 of module M00053.
2. dUDP <=> dUTP. Reaction R02331 (D1092_02220), as in step 8 of module M00053.
3. dUTP => dUMP. dUTP + H2O <=> dUMP + Diphosphate (R02100, EC 3.6.1.23). Catalysed by dUTP diphosphatase: D1092_07380.
4. dUMP => dTMP. dUMP + 5,10-Methylenetetrahydrofolate <=> Dihydrofolate + dTMP (R02101, EC 2.1.1.45). Catalysed by thymidylate synthase: D1092_05515.
5. dTMP => dTDP. ATP + dTMP <=> ADP + dTDP (R02094, EC 2.7.4.9). Catalysed by dTMP kinase: D1092_01130, D1092_04240.
6. dTDP <=> dTTP. ATP + dTDP <=> ADP + dTTP (R02093, EC 2.7.4.6). Catalysed by nucleoside-diphosphate kinase: D1092_02220.

[Guanine ribonucleotide biosynthesis, IMP => GDP,GTP (module M00050, complete in this genome)]
1. IMP => Xanthosine 5'-phosphate. IMP + NAD+ + H2O <=> Xanthosine 5'-phosphate + NADH + H+ (R01130, EC 1.1.1.205). Catalysed by IMP dehydrogenase: guaB (D1092_00365).
2. Xanthosine 5'-phosphate => GMP. ATP + Xanthosine 5'-phosphate + Ammonia <=> AMP + Diphosphate + GMP (R01230, EC 6.3.5.2). Catalysed by GMP synthase (glutamine-hydrolysing): guaA (D1092_00375), D1092_08385. Alternatively: ATP + Xanthosine 5'-phosphate + L-Glutamine + H2O <=> AMP + Diphosphate + GMP + L-Glutamate (R01231, EC 6.3.5.2). Catalysed by GMP synthase (glutamine-hydrolysing): guaA, D1092_08385.
3. GMP <=> GDP. ATP + GMP <=> ADP + GDP (R00332, EC 2.7.4.8). Catalysed by guanylate kinase: D1092_02150.
4. GDP <=> GTP. ATP + GDP <=> ADP + GTP (R00330, EC 2.7.4.6). Catalysed by nucleoside-diphosphate kinase: D1092_02220.

[Pyrimidine ribonucleotide biosynthesis, UMP => UDP/UTP,CDP/CTP (module M00052, complete in this genome)]
1. UMP <=> UDP. ATP + UMP <=> ADP + UDP (R00158, EC 2.7.4.22). Catalysed by uridylate kinase: D1092_02915.
2. UDP <=> UTP. ATP + UDP <=> ADP + UTP (R00156, EC 2.7.4.6). Catalysed by nucleoside-diphosphate kinase: D1092_02220.
3. UTP => CTP. ATP + UTP + Ammonia <=> ADP + Orthophosphate + CTP (R00571, EC 6.3.4.2). Catalysed by CTP synthase: D1092_02300. Alternatively: ATP + UTP + L-Glutamine + H2O <=> ADP + Orthophosphate + CTP + L-Glutamate (R00573, EC 6.3.4.2). Catalysed by CTP synthase: D1092_02300.
4. CTP <=> CDP. ATP + CDP <=> ADP + CTP (R00570, EC 2.7.4.6). Catalysed by nucleoside-diphosphate kinase: D1092_02220.

[Adenine ribonucleotide biosynthesis, IMP => ADP,ATP (module M00049, complete in this genome)]
1. IMP => N6-(1,2-Dicarboxyethyl)-AMP. GTP + IMP + L-Aspartate <=> GDP + Orthophosphate + N6-(1,2-Dicarboxyethyl)-AMP (R01135, EC 6.3.4.4). Catalysed by adenylosuccinate synthase: D1092_00895.
2. N6-(1,2-Dicarboxyethyl)-AMP => AMP. N6-(1,2-Dicarboxyethyl)-AMP <=> Fumarate + AMP (R01083, EC 4.3.2.2). Catalysed by adenylosuccinate lyase: D1092_03440.
3. AMP <=> ADP. ATP + AMP <=> 2 ADP (R00127, EC 2.7.4.3). Catalysed by adenylate kinase: D1092_05155.
4. ADP <=> ATP. ATP + NDP <=> ADP + Nucleoside triphosphate (R00331, EC 2.7.4.6). Catalysed by nucleoside-diphosphate kinase: D1092_02220.

[Further reactions]
  Adenosine => Inosine. Adenosine + H2O <=> Inosine + Ammonia (R01560, EC 3.5.4.4). Catalysed by purine-nucleoside/S-methyl-5'-thioadenosine phosphorylase / adenosine deaminase: pgeF (D1092_01770).
  Inosine <=> Hypoxanthine. Inosine + Orthophosphate <=> Hypoxanthine + alpha-D-Ribose 1-phosphate (R01863, EC 2.4.2.1). Catalysed by purine-nucleoside/S-methyl-5'-thioadenosine phosphorylase / adenosine deaminase: pgeF.
  Guanosine <=> Guanine. Guanosine + Orthophosphate <=> Guanine + alpha-D-Ribose 1-phosphate (R02147, EC 2.4.2.1). Catalysed by purine-nucleoside/S-methyl-5'-thioadenosine phosphorylase / adenosine deaminase: pgeF.
  dGTP => Deoxyguanosine. dGTP + H2O <=> Deoxyguanosine + Triphosphate (R01856, EC 3.1.5.1). Catalysed by dGTPase: D1092_03325.
  dGMP => Deoxyguanosine. dGMP + H2O <=> Deoxyguanosine + Orthophosphate (R01968, EC 3.1.3.89). Catalysed by 5'-nucleotidase: D1092_02025.
  dGMP <=> dGDP. ATP + dGMP <=> ADP + dGDP (R02090, EC 2.7.4.8). Catalysed by guanylate kinase: D1092_02150.
  CMP <=> CDP. ATP + CMP <=> ADP + CDP (R00512, EC 2.7.4.25). Catalysed by CMP/dCMP kinase: D1092_09065.
  dUMP => dUDP. ATP + dUMP <=> ADP + dUDP (R02098, EC 2.7.4.9). Catalysed by dTMP kinase: D1092_01130, D1092_04240.
  dUMP => Deoxyuridine. dUMP + H2O <=> Deoxyuridine + Orthophosphate (R02102, EC 3.1.3.89). Catalysed by 5'-nucleotidase: D1092_02025.
  dCMP => Deoxycytidine. dCMP + H2O <=> Deoxycytidine + Orthophosphate (R01664, EC 3.1.3.89). Catalysed by 5'-nucleotidase: D1092_02025.
  dCMP <=> dCDP. ATP + dCMP <=> ADP + dCDP (R01665, EC 2.7.4.25). Catalysed by CMP/dCMP kinase: D1092_09065.
  dCTP => dUTP. dCTP + H2O <=> dUTP + Ammonia (R02325, EC 3.5.4.13). Catalysed by dCTP deaminase: D1092_00815.
  dTMP => Thymidine. dTMP + H2O <=> Thymidine + Orthophosphate (R01569, EC 3.1.3.89). Catalysed by 5'-nucleotidase: D1092_02025.
  dTTP => dTMP. dTTP + H2O <=> dTMP + Diphosphate (R11323, EC 3.6.1.9, 3.6.1.-). Catalysed by nucleoside triphosphate diphosphatase: mazG (D1092_04925); nucleoside triphosphate pyrophosphatase: D1092_06985, maf (D1092_08700).
  Adenosine <=> Adenine. Adenosine + Orthophosphate <=> Adenine + alpha-D-Ribose 1-phosphate (R01561, EC 2.4.2.1). Catalysed by purine-nucleoside/S-methyl-5'-thioadenosine phosphorylase / adenosine deaminase: pgeF.
  ATP => AMP. ATP + H2O <=> AMP + Diphosphate (R00087, EC 3.6.1.9). Catalysed by nucleoside triphosphate diphosphatase: mazG.
  GTP => GMP. GTP + H2O <=> GMP + Diphosphate (R00426, EC 3.6.1.9). Catalysed by nucleoside triphosphate diphosphatase: mazG.
  UTP => UMP. UTP + H2O <=> UMP + Diphosphate (R00662, EC 3.6.1.9, 3.6.1.-). Catalysed by nucleoside triphosphate diphosphatase: mazG; nucleoside triphosphate pyrophosphatase: D1092_06985, maf.
  CTP => CMP. CTP + H2O <=> CMP + Diphosphate (R00515, EC 3.6.1.9, 3.6.1.-). Catalysed by nucleoside triphosphate diphosphatase: mazG; nucleoside triphosphate pyrophosphatase: D1092_06985, maf.
  XTP => Xanthosine 5'-phosphate. XTP + H2O <=> Xanthosine 5'-phosphate + Diphosphate (R02720, EC 3.6.1.66). Catalysed by XTP/dITP diphosphohydrolase: D1092_08930.
  dIDP <=> dITP. ATP + dIDP <=> ADP + dITP (R03530, EC 2.7.4.6). Catalysed by nucleoside-diphosphate kinase: D1092_02220.
  dITP => 2'-Deoxyinosine 5'-phosphate. dITP + H2O <=> 2'-Deoxyinosine 5'-phosphate + Diphosphate (R03531, EC 3.6.1.66). Catalysed by XTP/dITP diphosphohydrolase: D1092_08930.
  2'-Deoxyinosine 5'-phosphate => Deoxyinosine. 2'-Deoxyinosine 5'-phosphate + H2O <=> Deoxyinosine + Orthophosphate (R12958, EC 3.1.3.89). Catalysed by 5'-nucleotidase: D1092_02025.
  IDP <=> ITP. ATP + IDP <=> ADP + ITP (R00722, EC 2.7.4.6). Catalysed by nucleoside-diphosphate kinase: D1092_02220.
  dAMP <=> dADP. ATP + dAMP <=> ADP + dADP (R01547, EC 2.7.4.3). Catalysed by adenylate kinase: D1092_05155.
  dAMP => Deoxyadenosine. dAMP + H2O <=> Deoxyadenosine + Orthophosphate (R02088, EC 3.1.3.89). Catalysed by 5'-nucleotidase: D1092_02025.

[Modules complete in this genome]
  Adenine ribonucleotide biosynthesis, IMP => ADP,ATP (M00049)
  Guanine ribonucleotide biosynthesis, IMP => GDP,GTP (M00050)
  Pyrimidine ribonucleotide biosynthesis, UMP => UDP/UTP,CDP/CTP (M00052)
  Deoxyribonucleotide biosynthesis, ADP/GDP/CDP/UDP => dATP/dGTP/dCTP/dUTP (M00053)
  Pyrimidine deoxyribonucleotide biosynthesis, UDP => dTTP (M00938)
